Vibrio_cholerae_O395_SEED_model (yw595/SEED): Formaldehyde assimilation: Ribulose monophosphate pathway
Organism: Vibrio cholerae O395
9 reactions and 8 genes.

1. D-Glucose-6-phosphate ketol-isomerase (rxn00558), EC 5.3.1.9
   D-glucose-6-phosphate <-> D-fructose-6-phosphate  (cytosol)
   Genes: peg.3247

2. L-Glutamine:D-fructose-6-phosphate aminotransferase (hexose (rxn00555), EC 2.6.1.16
   L-Glutamine + D-fructose-6-phosphate <-> L-Glutamate + D-Glucosamine phosphate  (cytosol)
   Genes: peg.901

3. D-Glucosamine-6-phosphate ketol-isomerase(deaminating) (rxn00552), EC 3.5.99.6
   H2O + D-Glucosamine phosphate -> NH3 + D-fructose-6-phosphate  (cytosol)
   Genes: peg.192

4. beta-D-Glucose 6-phosphate ketol-isomerase (rxn02380), EC 5.3.1.9
   beta-D-Glucose 6-phosphate <-> D-fructose-6-phosphate  (cytosol)
   Genes: peg.3247

5. D-Glucose-6-phosphate:NADP+ 1-oxoreductase (rxn00604), EC 1.1.1.363, 1.1.1.49
   NADP + D-glucose-6-phosphate <-> NADPH + H+ + 6-phospho-D-glucono-1-5-lactone  (cytosol)
   Genes: peg.297

6. D-Fructose-1,6-bisphosphate D-glyceraldehyde-3-phosphate-lyase (rxn00786), EC 4.1.2.13
   D-fructose-1,6-bisphosphate <-> Glycerone-phosphate + Glyceraldehyde3-phosphate  (cytosol)
   Genes: peg.894

7. 2-dehydro-3-deoxy-D-gluconate-6-phosphate (rxn03884), EC 4.1.2.-, 4.1.2.14
   2-Keto-3-deoxy-6-phosphogluconate <-> Pyruvate + Glyceraldehyde3-phosphate  (cytosol)
   Genes: peg.3159

8. 6-Phospho-D-gluconate hydro-lyase (rxn01477), EC 4.2.1.12
   6-Phospho-D-gluconate -> H2O + 2-Keto-3-deoxy-6-phosphogluconate  (cytosol)
   Genes: peg.3162

9. 6-Phospho-D-gluconate:NADP+ 2-oxidoreductase (decarboxylating) (rxn01115), EC 1.1.1.351, 1.1.1.44
   NADP + 6-Phospho-D-gluconate -> NADPH + CO2 + D-Ribulose5-phosphate  (cytosol)
   Genes: peg.295